A KEGG organism pathway
Organism: Boudabousia tangfeifanii (Prokaryotes > Bacteria > Actinomycetota > Boudabousia)
The steps and any description are KEGG's general ones. This genome's genes are matched to them by orthology.

Reaction sequence 1
(1) Glycerone phosphate <=> D-Glyceraldehyde 3-phosphate. D-Glyceraldehyde 3-phosphate <=> Glycerone phosphate (R01015, EC 5.3.1.1). Catalysed by triosephosphate isomerase (TIM): BK816_04220.
(2) D-Glyceraldehyde 3-phosphate <=> 3-Phospho-D-glyceroyl phosphate. D-Glyceraldehyde 3-phosphate + Orthophosphate + NAD+ <=> 3-Phospho-D-glyceroyl phosphate + NADH + H+ (R01061, EC 1.2.1.12). Catalysed by glyceraldehyde 3-phosphate dehydrogenase (phosphorylating): BK816_04210.
(3) 3-Phospho-D-glyceroyl phosphate <=> 3-Phospho-D-glycerate. ATP + 3-Phospho-D-glycerate <=> ADP + 3-Phospho-D-glyceroyl phosphate (R01512, EC 2.7.2.3). Catalysed by phosphoglycerate kinase: BK816_04215.
(4) 3-Phospho-D-glycerate <=> 2-Phospho-D-glycerate. 2-Phospho-D-glycerate <=> 3-Phospho-D-glycerate (R01518, EC 5.4.2.11). Catalysed by 2,3-bisphosphoglycerate-dependent phosphoglycerate mutase: BK816_07950, BK816_08385.
(5) 2-Phospho-D-glycerate <=> Phosphoenolpyruvate. 2-Phospho-D-glycerate <=> Phosphoenolpyruvate + H2O (R00658, EC 4.2.1.11). Catalysed by enolase 1/2/3: BK816_06365.
(6) Phosphoenolpyruvate => Pyruvate. ATP + Pyruvate <=> ADP + Phosphoenolpyruvate (R00200, EC 2.7.1.40). Catalysed by pyruvate kinase: BK816_03990.

Reaction sequence 2
(1) 2-Oxoglutarate + Enzyme N6-(lipoyl)lysine => [Dihydrolipoyllysine-residue succinyltransferase] S-succinyldihydrolipoyllysine. 2-Oxoglutarate + Thiamin diphosphate <=> 3-Carboxy-1-hydroxypropyl-ThPP + CO2 (R00621, EC 1.2.4.2). Catalysed by multifunctional 2-oxoglutarate metabolism enzyme: BK816_03560. Then: 3-Carboxy-1-hydroxypropyl-ThPP + Enzyme N6-(lipoyl)lysine <=> [Dihydrolipoyllysine-residue succinyltransferase] S-succinyldihydrolipoyllysine + Thiamin diphosphate (R03316, EC 1.2.4.2). Catalysed by multifunctional 2-oxoglutarate metabolism enzyme: BK816_03560. Alternatively: 2-Oxoglutarate + Enzyme N6-(lipoyl)lysine <=> [Dihydrolipoyllysine-residue succinyltransferase] S-succinyldihydrolipoyllysine + CO2 (R01700, EC 1.2.4.2). Catalysed by multifunctional 2-oxoglutarate metabolism enzyme: BK816_03560.
(2) [Dihydrolipoyllysine-residue succinyltransferase] S-succinyldihydrolipoyllysine => Succinyl-CoA + Enzyme N6-(dihydrolipoyl)lysine. Succinyl-CoA + Enzyme N6-(dihydrolipoyl)lysine <=> CoA + [Dihydrolipoyllysine-residue succinyltransferase] S-succinyldihydrolipoyllysine (R02570, EC 2.3.1.61). Catalysed by multifunctional 2-oxoglutarate metabolism enzyme: BK816_03560.
(3) Enzyme N6-(dihydrolipoyl)lysine => Enzyme N6-(lipoyl)lysine. Enzyme N6-(dihydrolipoyl)lysine + NAD+ <=> Enzyme N6-(lipoyl)lysine + NADH + H+ (R07618, EC 1.8.1.4). Catalysed by dihydrolipoyl dehydrogenase: BK816_05335.
(4) Succinyl-CoA <=> Succinate. ATP + Succinate + CoA <=> ADP + Orthophosphate + Succinyl-CoA (R00405, EC 6.2.1.5). Catalysed by succinyl-CoA synthetase alpha subunit: BK816_06700; succinyl-CoA synthetase beta subunit: BK816_06705.
(5) Succinate <=> Fumarate. Quinone + Succinate <=> Hydroquinone + Fumarate (R02164, EC 1.3.5.1). Catalysed by succinate dehydrogenase flavoprotein subunit: sdhA (BK816_02245); succinate dehydrogenase iron-sulfur subunit: BK816_02250; succinate dehydrogenase cytochrome b subunit: BK816_02240.
(6) Fumarate <=> (S)-Malate. (S)-Malate <=> Fumarate + H2O (R01082, EC 4.2.1.2). Catalysed by fumarate hydratase, class I: BK816_02505.
(7) (S)-Malate <=> Oxaloacetate. (S)-Malate + NAD+ <=> Oxaloacetate + NADH + H+ (R00342, EC 1.1.1.37). Catalysed by malate dehydrogenase: BK816_06670.

Reaction sequence 3
(1) L-Serine => O-Acetyl-L-serine. L-Serine + Acetyl-CoA <=> O-Acetyl-L-serine + CoA (R00586, EC 2.3.1.30). Catalysed by serine O-acetyltransferase: BK816_00275.
(2) O-Acetyl-L-serine + Hydrogen sulfide => L-Cysteine. O-Acetyl-L-serine + Hydrogen sulfide <=> L-Cysteine + Acetate (R00897, EC 2.5.1.47). Catalysed by cysteine synthase: BK816_00270.

Reaction sequence 4 (genes listed for only part of it)
(1) alpha-D-Glucose => alpha-D-Glucose 6-phosphate. ATP + alpha-D-Glucose <=> ADP + alpha-D-Glucose 6-phosphate (R01786, EC 2.7.1.2). Catalysed by glucokinase: BK816_04995, BK816_05115. Alternatively: Polyphosphate + alpha-D-Glucose <=> Polyphosphate + alpha-D-Glucose 6-phosphate (R02189, EC 2.7.1.63). Catalysed by polyphosphate glucokinase: BK816_02185, BK816_05140.
(2) alpha-D-Glucose 6-phosphate <=> D-Fructose 6-phosphate (R13199, EC 5.3.1.9). Catalysed by glucose-6-phosphate isomerase: BK816_06680.
(3) D-Fructose 6-phosphate => D-Fructose 1,6-bisphosphate. Reaction R00756 or R05805. No gene is listed for this step.
(4) D-Fructose 1,6-bisphosphate <=> Glycerone phosphate + D-Glyceraldehyde 3-phosphate (R01068, EC 4.1.2.13). Catalysed by fructose-bisphosphate aldolase, class II: BK816_04990, BK816_07355.
(5) Glycerone phosphate <=> D-Glyceraldehyde 3-phosphate. Reaction R01015 (BK816_04220), as in step 1 of reaction sequence 1.
(6) D-Glyceraldehyde 3-phosphate <=> 3-Phospho-D-glyceroyl phosphate. Reaction R01061 (BK816_04210), as in step 2 of reaction sequence 1.
(7) 3-Phospho-D-glyceroyl phosphate <=> 3-Phospho-D-glycerate. Reaction R01512 (BK816_04215), as in step 3 of reaction sequence 1.
(8) 3-Phospho-D-glycerate <=> 2-Phospho-D-glycerate. Reaction R01518 (BK816_07950, BK816_08385), as in step 4 of reaction sequence 1.
(9) 2-Phospho-D-glycerate <=> Phosphoenolpyruvate. Reaction R00658 (BK816_06365), as in step 5 of reaction sequence 1.
(10) Phosphoenolpyruvate => Pyruvate. Reaction R00200 (BK816_03990), as in step 6 of reaction sequence 1.

Reaction sequence 5 (genes listed for only part of it)
(1) CO2 + D-Ribulose 1,5-bisphosphate => 3-Phospho-D-glycerate. Reaction R00024. No gene is listed for this step.
(2) 3-Phospho-D-glycerate <=> 3-Phospho-D-glyceroyl phosphate. Reaction R01512 (BK816_04215), as in step 3 of reaction sequence 1.
(3) 3-Phospho-D-glyceroyl phosphate <=> D-Glyceraldehyde 3-phosphate. Reaction R01061 (BK816_04210), as in step 2 of reaction sequence 1.
(4) D-Glyceraldehyde 3-phosphate <=> Glycerone phosphate. Reaction R01015 (BK816_04220), as in step 1 of reaction sequence 1.
(5) D-Glyceraldehyde 3-phosphate + Glycerone phosphate <=> D-Fructose 1,6-bisphosphate. Reaction R01068 (BK816_04990, BK816_07355), as in step 4 of reaction sequence 4.
(6) D-Fructose 1,6-bisphosphate => D-Fructose 6-phosphate. Reaction R00762. No gene is listed for this step.
(7) D-Fructose 6-phosphate + D-Glyceraldehyde 3-phosphate <=> D-Erythrose 4-phosphate + D-Xylulose 5-phosphate (R01067, EC 2.2.1.1). Catalysed by transketolase: BK816_04235.
(8) D-Erythrose 4-phosphate + Glycerone phosphate => Sedoheptulose 1,7-bisphosphate. Sedoheptulose 1,7-bisphosphate <=> Glycerone phosphate + D-Erythrose 4-phosphate (R01829, EC 4.1.2.13). Catalysed by fructose-bisphosphate aldolase, class II: BK816_04990, BK816_07355.
(9) From the product of step 7: D-Erythrose 4-phosphate + D-Fructose 6-phosphate <=> Sedoheptulose 7-phosphate + D-Glyceraldehyde 3-phosphate. Reaction R08575. No gene is listed for this step.
(10) From the product of step 8: Sedoheptulose 1,7-bisphosphate => Sedoheptulose 7-phosphate. Reaction R01845. No gene is listed for this step.
(11) Sedoheptulose 7-phosphate + D-Glyceraldehyde 3-phosphate <=> D-Ribose 5-phosphate + D-Xylulose 5-phosphate (R01641, EC 2.2.1.1). Catalysed by transketolase: BK816_04235.
(12) D-Ribose 5-phosphate <=> D-Ribulose 5-phosphate (R01056, EC 5.3.1.6). Catalysed by ribose 5-phosphate isomerase B: BK816_03090.
(13) From the product of step 11: D-Xylulose 5-phosphate <=> D-Ribulose 5-phosphate. D-Ribulose 5-phosphate <=> D-Xylulose 5-phosphate (R01529, EC 5.1.3.1). Catalysed by ribulose-phosphate 3-epimerase: BK816_04400.
(14) D-Ribulose 5-phosphate => D-Ribulose 1,5-bisphosphate. Reaction R01523. No gene is listed for this step.

Reaction sequence 6 (genes listed for only part of it)
(1) D-Gluconic acid => 2-Dehydro-3-deoxy-D-gluconate. Reaction R01538. No gene is listed for this step.
(2) 2-Dehydro-3-deoxy-D-gluconate => 2-Dehydro-3-deoxy-6-phospho-D-gluconate. ATP + 2-Dehydro-3-deoxy-D-gluconate <=> ADP + 2-Dehydro-3-deoxy-6-phospho-D-gluconate (R01541, EC 2.7.1.45). Catalysed by 2-dehydro-3-deoxygluconokinase: BK816_04050.
(3) 2-Dehydro-3-deoxy-6-phospho-D-gluconate <=> D-Glyceraldehyde 3-phosphate + Pyruvate (R05605, EC 4.1.2.14). Catalysed by 2-dehydro-3-deoxyphosphogluconate aldolase / (4S)-4-hydroxy-2-oxoglutarate aldolase: BK816_04045.
(4) D-Glyceraldehyde 3-phosphate <=> 3-Phospho-D-glyceroyl phosphate. Reaction R01061 (BK816_04210), as in step 2 of reaction sequence 1.
(5) 3-Phospho-D-glyceroyl phosphate <=> 3-Phospho-D-glycerate. Reaction R01512 (BK816_04215), as in step 3 of reaction sequence 1.

Further reactions
* Acetyl-CoA => Malonyl-CoA. ATP + Acetyl-CoA + HCO3- <=> ADP + Orthophosphate + Malonyl-CoA (R00742, EC 6.4.1.2). Catalysed by acetyl-CoA/propionyl-CoA/long-chain acyl-CoA carboxylase, biotin carboxylase, biotin carboxyl carrier protein: BK816_05910.
* Propanoyl-CoA => (S)-Methylmalonyl-CoA. ATP + Propanoyl-CoA + HCO3- <=> ADP + Orthophosphate + (S)-Methylmalonyl-CoA (R01859, EC 6.4.1.3). Catalysed by propionyl-CoA carboxylase beta subunit: BK816_05915; acetyl-CoA/propionyl-CoA/long-chain acyl-CoA carboxylase, biotin carboxylase, biotin carboxyl carrier protein: BK816_05910.
* Pyruvate => Phosphoenolpyruvate. ATP + Pyruvate + Orthophosphate <=> AMP + Phosphoenolpyruvate + Diphosphate (R00206, EC 2.7.9.1). Catalysed by pyruvate, orthophosphate dikinase: BK816_01715.
* Hydrogen peroxide => Oxygen. 2 Hydrogen peroxide <=> Oxygen + 2 H2O (R00009, EC 1.11.1.6). Catalysed by catalase: BK816_01530.
* Glycine => L-Serine. 5,10-Methylenetetrahydrofolate + Glycine + H2O <=> Tetrahydrofolate + L-Serine (R00945, EC 2.1.2.1). Catalysed by glycine hydroxymethyltransferase: BK816_06650.
* Glycine => Ammonia. Glycine + Tetrahydrofolate + NAD+ <=> 5,10-Methylenetetrahydrofolate + Ammonia + CO2 + NADH + H+ (R01221, EC 1.4.1.27). Catalysed by dihydrolipoyl dehydrogenase: BK816_05335.
* (S)-Malate <=> Pyruvate. (S)-Malate + NAD+ <=> Pyruvate + CO2 + NADH + H+ (R00214, EC 1.1.1.38). Catalysed by malate dehydrogenase (oxaloacetate-decarboxylating): BK816_02910.
* Acetate <=> Acetyl phosphate. ATP + Acetate <=> ADP + Acetyl phosphate (R00315, EC 2.7.2.1). Catalysed by acetate kinase: BK816_06505.
* Formate + Tetrahydrofolate => 10-Formyltetrahydrofolate. Tetrahydrofolate + Formate + ATP <=> ADP + Orthophosphate + 10-Formyltetrahydrofolate (R00943, EC 6.3.4.3). Catalysed by formate--tetrahydrofolate ligase: BK816_05210.
* 10-Formyltetrahydrofolate => 5,10-Methenyltetrahydrofolate. 5,10-Methenyltetrahydrofolate + H2O <=> 10-Formyltetrahydrofolate + H+ (R01655, EC 3.5.4.9). Catalysed by methylenetetrahydrofolate dehydrogenase (NADP+) / methenyltetrahydrofolate cyclohydrolase: BK816_06645.
* 5,10-Methenyltetrahydrofolate => 5,10-Methylenetetrahydrofolate. 5,10-Methylenetetrahydrofolate + NADP+ <=> 5,10-Methenyltetrahydrofolate + NADPH (R01220, EC 1.5.1.5). Catalysed by methylenetetrahydrofolate dehydrogenase (NADP+) / methenyltetrahydrofolate cyclohydrolase: BK816_06645.
* 5,10-Methylenetetrahydrofolate => 5-Methyltetrahydrofolate. 5-Methyltetrahydrofolate + NAD+ <=> 5,10-Methylenetetrahydrofolate + NADH + H+ (R07168, EC 1.5.1.54). Catalysed by methylenetetrahydrofolate reductase (NADH): BK816_06525.
* Dihydrolipoylprotein => Lipoylprotein. Dihydrolipoylprotein + NAD+ <=> Lipoylprotein + NADH + H+ (R03815, EC 1.8.1.4). Catalysed by dihydrolipoyl dehydrogenase: BK816_05335.
* D-Ribose 5-phosphate <=> 5-Phospho-alpha-D-ribose 1-diphosphate. ATP + D-Ribose 5-phosphate <=> AMP + 5-Phospho-alpha-D-ribose 1-diphosphate (R01049, EC 2.7.6.1). Catalysed by ribose-phosphate pyrophosphokinase: BK816_06600.
* Pyruvate => Acetyl-CoA. Pyruvate + CoA + NAD+ <=> Acetyl-CoA + CO2 + NADH + H+ (R00209, EC 1.2.1.104). Catalysed by pyruvate dehydrogenase E1 component: BK816_05190; dihydrolipoyl dehydrogenase: BK816_05335; pyruvate dehydrogenase E2 component (dihydrolipoyllysine-residue acetyltransferase): BK816_05340.
* 2-Oxoglutarate => Succinyl-CoA. 2-Oxoglutarate + CoA + NAD+ <=> Succinyl-CoA + CO2 + NADH + H+ (R08549, EC 1.2.1.105). Catalysed by dihydrolipoyl dehydrogenase: BK816_05335; multifunctional 2-oxoglutarate metabolism enzyme: BK816_03560.
* alpha-D-Glucose 6-phosphate <=> beta-D-Fructose 6-phosphate (R02740, EC 5.3.1.9). Catalysed by glucose-6-phosphate isomerase: BK816_06680.
* L-Serine => Ammonia + Pyruvate. L-Serine <=> Pyruvate + Ammonia (R00220, EC 4.3.1.17). Catalysed by L-serine dehydratase: BK816_00145.

This pathway is Carbon metabolism - Boudabousia tangfeifanii.
KEGG pathway avu01200
Class: Pathway map

Modules complete in this genome
* Cysteine biosynthesis, serine => cysteine (M00021)
* Citrate cycle, second carbon oxidation, 2-oxoglutarate => oxaloacetate (M00011)
* Glycolysis, core module involving three-carbon compounds (M00002)
* PRPP biosynthesis, ribose-5P => PRPP (M00005)
* Pyruvate oxidation, pyruvate => acetyl-CoA (M00307)
